A KEGG organism pathway
Organism: Protobothrops mucrosquamatus (Taiwan habu) (Eukaryotes > Animals > Reptiles > Squamata) (part 2 of 2)
Derived from the reference map by orthology, which does not show that the pathway is active here.

Reaction sequence 2
(25) Butanoyl-CoA <=> Crotonoyl-CoA. Butanoyl-CoA + FAD <=> FADH2 + Crotonoyl-CoA (R01175, EC 1.3.3.6, 1.3.8.1, 1.3.8.7). Catalysed by acyl-CoA oxidase: ACOX1, ACOX3; butyryl-CoA dehydrogenase: ACADS; acyl-CoA dehydrogenase: ACADM; short-chain 2-methylacyl-CoA dehydrogenase: ACADSB.
(26) Crotonoyl-CoA <=> (S)-3-Hydroxybutanoyl-CoA. (S)-3-Hydroxybutanoyl-CoA <=> Crotonoyl-CoA + H2O (R03026, EC 4.2.1.17). Catalysed by enoyl-CoA hydratase: ECHS1; enoyl-CoA hydratase / 3-hydroxyacyl-CoA dehydrogenase / 3,2-trans-enoyl-CoA isomerase: EHHADH; enoyl-CoA hydratase / long-chain 3-hydroxyacyl-CoA dehydrogenase: HADHA, 107300505.
(27) (S)-3-Hydroxybutanoyl-CoA <=> Acetoacetyl-CoA. (S)-3-Hydroxybutanoyl-CoA + NAD+ <=> Acetoacetyl-CoA + NADH + H+ (R01975, EC 1.1.1.35). Catalysed by 3-hydroxyacyl-CoA dehydrogenase: HADH; enoyl-CoA hydratase / 3-hydroxyacyl-CoA dehydrogenase / 3,2-trans-enoyl-CoA isomerase: EHHADH.
(28) Acetoacetyl-CoA <=> Acetyl-CoA. 2 Acetyl-CoA <=> CoA + Acetoacetyl-CoA (R00238, EC 2.3.1.16, 2.3.1.9). Catalysed by acetyl-CoA C-acetyltransferase: ACAT1, 107300358; acetyl-CoA acyltransferase 2: ACAA2; acetyl-CoA acyltransferase: HADHB; acetyl-CoA acyltransferase 1: ACAA1.

Reaction sequence 3
(1) Acyl-CoA + Acetyl-CoA => 3-Oxoacyl-CoA. Acyl-CoA + Acetyl-CoA <=> CoA + 3-Oxoacyl-CoA (R00391, EC 2.3.1.16). Catalysed by acetyl-CoA acyltransferase 2: ACAA2; acetyl-CoA acyltransferase: HADHB.
(2) 3-Oxoacyl-CoA => (3S)-3-Hydroxyacyl-CoA. (3S)-3-Hydroxyacyl-CoA + NAD+ <=> 3-Oxoacyl-CoA + NADH + H+ (R01778, EC 1.1.1.211, 1.1.1.35). Catalysed by 3-hydroxyacyl-CoA dehydrogenase: HADH; enoyl-CoA hydratase / long-chain 3-hydroxyacyl-CoA dehydrogenase: HADHA, 107300505.
(3) (3S)-3-Hydroxyacyl-CoA => trans-2,3-Dehydroacyl-CoA. (3S)-3-Hydroxyacyl-CoA <=> trans-2,3-Dehydroacyl-CoA + H2O (R02685, EC 4.2.1.17). Catalysed by enoyl-CoA hydratase: ECHS1; enoyl-CoA hydratase / long-chain 3-hydroxyacyl-CoA dehydrogenase: HADHA, 107300505.
(4) trans-2,3-Dehydroacyl-CoA => Acyl-CoA. Acyl-CoA + NADP+ <=> trans-2,3-Dehydroacyl-CoA + NADPH + H+ (R07162, EC 1.3.1.38). Catalysed by mitochondrial enoyl-[acyl-carrier protein] reductase / trans-2-enoyl-CoA reductase: MECR.
(5) From the substrate of step 1: Butanoyl-CoA + Acetyl-CoA <=> 3-Oxohexanoyl-CoA. Reaction R01177 (ACAT1, 107300358, ACAA2, HADHB, ACAA1), as in step 24 of reaction sequence 2.
(6) 3-Oxohexanoyl-CoA <=> (S)-Hydroxyhexanoyl-CoA. Reaction R04748 (HADH, EHHADH, HADHA, 107300505), as in step 23 of reaction sequence 2.
(7) (S)-Hydroxyhexanoyl-CoA <=> trans-Hex-2-enoyl-CoA. Reaction R04749 (ECHS1, EHHADH, HADHA, 107300505), as in step 22 of reaction sequence 2.
(8) trans-Hex-2-enoyl-CoA => Hexanoyl-CoA. trans-Hex-2-enoyl-CoA + NADPH + H+ <=> Hexanoyl-CoA + NADP+ (R06985, EC 1.3.1.38). Catalysed by mitochondrial enoyl-[acyl-carrier protein] reductase / trans-2-enoyl-CoA reductase: MECR.
(9) Hexanoyl-CoA + Acetyl-CoA <=> 3-Oxooctanoyl-CoA. Reaction R04747 (ACAA2, HADHB, ACAA1), as in step 20 of reaction sequence 2.
(10) 3-Oxooctanoyl-CoA <=> (S)-3-Hydroxyoctanoyl-CoA. Reaction R04745 (HADH, EHHADH, HADHA, 107300505), as in step 19 of reaction sequence 2.
(11) (S)-3-Hydroxyoctanoyl-CoA <=> trans-Oct-2-enoyl-CoA. Reaction R04746 (ECHS1, EHHADH, HADHA, 107300505), as in step 18 of reaction sequence 2.
(12) trans-Oct-2-enoyl-CoA => Octanoyl-CoA. Octanoyl-CoA + NADP+ <=> trans-Oct-2-enoyl-CoA + NADPH + H+ (R03776, EC 1.3.1.38). Catalysed by mitochondrial enoyl-[acyl-carrier protein] reductase / trans-2-enoyl-CoA reductase: MECR.
(13) Octanoyl-CoA + Acetyl-CoA <=> 3-Oxodecanoyl-CoA. Reaction R03778 (ACAA2, HADHB, ACAA1), as in step 16 of reaction sequence 2.
(14) 3-Oxodecanoyl-CoA <=> (S)-Hydroxydecanoyl-CoA. Reaction R04743 (HADH, EHHADH, HADHA, 107300505), as in step 15 of reaction sequence 2.
(15) (S)-Hydroxydecanoyl-CoA <=> trans-Dec-2-enoyl-CoA. Reaction R04744 (ECHS1, EHHADH, HADHA, 107300505), as in step 14 of reaction sequence 2.
(16) trans-Dec-2-enoyl-CoA => Decanoyl-CoA. Decanoyl-CoA + NADP+ <=> trans-Dec-2-enoyl-CoA + NADPH + H+ (R04753, EC 1.3.1.38). Catalysed by mitochondrial enoyl-[acyl-carrier protein] reductase / trans-2-enoyl-CoA reductase: MECR.
(17) Decanoyl-CoA + Acetyl-CoA <=> 3-Oxododecanoyl-CoA. Reaction R04742 (ACAA2, HADHB, ACAA1), as in step 12 of reaction sequence 2.
(18) 3-Oxododecanoyl-CoA <=> (S)-3-Hydroxydodecanoyl-CoA. Reaction R04741 (HADH, EHHADH, HADHA, 107300505), as in step 11 of reaction sequence 2.
(19) (S)-3-Hydroxydodecanoyl-CoA <=> 2-trans-Dodecenoyl-CoA. Reaction R04170 (ECHS1, EHHADH, HADHA, 107300505), as in step 10 of reaction sequence 2.
(20) 2-trans-Dodecenoyl-CoA => Lauroyl-CoA. Lauroyl-CoA + NADP+ <=> 2-trans-Dodecenoyl-CoA + NADPH + H+ (R03856, EC 1.3.1.38). Catalysed by mitochondrial enoyl-[acyl-carrier protein] reductase / trans-2-enoyl-CoA reductase: MECR.
(21) Lauroyl-CoA + Acetyl-CoA <=> 3-Oxotetradecanoyl-CoA. Reaction R03858 (ACAA2, HADHB, ACAA1), as in step 8 of reaction sequence 2.
(22) 3-Oxotetradecanoyl-CoA <=> (S)-3-Hydroxytetradecanoyl-CoA. Reaction R04739 (HADH, EHHADH, HADHA, 107300505), as in step 7 of reaction sequence 2.
(23) (S)-3-Hydroxytetradecanoyl-CoA <=> trans-Tetradec-2-enoyl-CoA. Reaction R04740 (ECHS1, EHHADH, HADHA, 107300505), as in step 6 of reaction sequence 2.
(24) trans-Tetradec-2-enoyl-CoA => Tetradecanoyl-CoA. Tetradecanoyl-CoA + NADP+ <=> trans-Tetradec-2-enoyl-CoA + NADPH + H+ (R03989, EC 1.3.1.38). Catalysed by mitochondrial enoyl-[acyl-carrier protein] reductase / trans-2-enoyl-CoA reductase: MECR.
(25) Tetradecanoyl-CoA + Acetyl-CoA <=> 3-Oxopalmitoyl-CoA. Reaction R03991 (ACAA2, HADHB, ACAA1), as in step 4 of reaction sequence 2.
(26) 3-Oxopalmitoyl-CoA <=> (S)-3-Hydroxyhexadecanoyl-CoA. Reaction R04737 (HADH, EHHADH, HADHA, 107300505), as in step 3 of reaction sequence 2.
(27) (S)-3-Hydroxyhexadecanoyl-CoA <=> trans-Hexadec-2-enoyl-CoA. Reaction R04738 (ECHS1, EHHADH, HADHA, 107300505), as in step 2 of reaction sequence 2.
(28) trans-Hexadec-2-enoyl-CoA => Palmitoyl-CoA. Palmitoyl-CoA + NADP+ <=> trans-Hexadec-2-enoyl-CoA + NADPH + H+ (R01278, EC 1.3.1.38). Catalysed by mitochondrial enoyl-[acyl-carrier protein] reductase / trans-2-enoyl-CoA reductase: MECR.

Reaction sequence 4
(1) (6Z,9Z,12Z,15Z,18Z,21Z)-Tetracosahexaenoyl-CoA => (2E,6Z,9Z,12Z,15Z,18Z,21Z)-Tetracosaheptaenoyl-CoA. (6Z,9Z,12Z,15Z,18Z,21Z)-Tetracosahexaenoyl-CoA + Oxygen <=> (2E,6Z,9Z,12Z,15Z,18Z,21Z)-Tetracosaheptaenoyl-CoA + Hydrogen peroxide (R07934, EC 1.3.3.6). Catalysed by acyl-CoA oxidase: ACOX1, ACOX3.
(2) (2E,6Z,9Z,12Z,15Z,18Z,21Z)-Tetracosaheptaenoyl-CoA => (3R,6Z,9Z,12Z,15Z,18Z,21Z)-3-Hydroxytetracosahexaenoyl-CoA. (3R,6Z,9Z,12Z,15Z,18Z,21Z)-3-Hydroxytetracosahexaenoyl-CoA <=> (2E,6Z,9Z,12Z,15Z,18Z,21Z)-Tetracosaheptaenoyl-CoA + H2O (R07935, EC 4.2.1.119). Catalysed by (3R)-3-hydroxyacyl-CoA dehydrogenase / 3a,7a,12a-trihydroxy-5b-cholest-24-enoyl-CoA hydratase / enoyl-CoA hydratase 2: HSD17B4 (107294349).
(3) (3R,6Z,9Z,12Z,15Z,18Z,21Z)-3-Hydroxytetracosahexaenoyl-CoA => (6Z,9Z,12Z,15Z,18Z,21Z)-3-Oxotetracosahexaenoyl-CoA. (3R,6Z,9Z,12Z,15Z,18Z,21Z)-3-Hydroxytetracosahexaenoyl-CoA + NAD+ <=> (6Z,9Z,12Z,15Z,18Z,21Z)-3-Oxotetracosahexaenoyl-CoA + NADH + H+ (R07936, EC 1.1.1.-). Catalysed by (3R)-3-hydroxyacyl-CoA dehydrogenase / 3a,7a,12a-trihydroxy-5b-cholest-24-enoyl-CoA hydratase / enoyl-CoA hydratase 2: HSD17B4.
(4) (6Z,9Z,12Z,15Z,18Z,21Z)-3-Oxotetracosahexaenoyl-CoA => (4Z,7Z,10Z,13Z,16Z,19Z)-Docosahexaenoyl-CoA. (4Z,7Z,10Z,13Z,16Z,19Z)-Docosahexaenoyl-CoA + Acetyl-CoA <=> CoA + (6Z,9Z,12Z,15Z,18Z,21Z)-3-Oxotetracosahexaenoyl-CoA (R07937, EC 2.3.1.16, 2.3.1.176). Catalysed by acetyl-CoA acyltransferase 1: ACAA1; sterol carrier protein 2: SCP2 (107283044).
(5) New starting compound: (6Z,9Z,12Z,15Z,18Z)-Tetracosapentaenoyl-CoA => (2E,6Z,9Z,12Z,15Z,18Z)-Tetracosahexaenoyl-CoA. (6Z,9Z,12Z,15Z,18Z)-Tetracosapentaenoyl-CoA + Oxygen <=> (2E,6Z,9Z,12Z,15Z,18Z)-Tetracosahexaenoyl-CoA + Hydrogen peroxide (R07950, EC 1.3.3.6). Catalysed by acyl-CoA oxidase: ACOX1, ACOX3.
(6) (2E,6Z,9Z,12Z,15Z,18Z)-Tetracosahexaenoyl-CoA => (3R,6Z,9Z,12Z,15Z,18Z)-3-Hydroxytetracosapentaenoyl-CoA. (3R,6Z,9Z,12Z,15Z,18Z)-3-Hydroxytetracosapentaenoyl-CoA <=> (2E,6Z,9Z,12Z,15Z,18Z)-Tetracosahexaenoyl-CoA + H2O (R07951, EC 4.2.1.119). Catalysed by (3R)-3-hydroxyacyl-CoA dehydrogenase / 3a,7a,12a-trihydroxy-5b-cholest-24-enoyl-CoA hydratase / enoyl-CoA hydratase 2: HSD17B4.
(7) (3R,6Z,9Z,12Z,15Z,18Z)-3-Hydroxytetracosapentaenoyl-CoA => (6Z,9Z,12Z,15Z,18Z)-3-Oxotetracosapentaenoyl-CoA. (3R,6Z,9Z,12Z,15Z,18Z)-3-Hydroxytetracosapentaenoyl-CoA + NAD+ <=> (6Z,9Z,12Z,15Z,18Z)-3-Oxotetracosapentaenoyl-CoA + NADH + H+ (R07952, EC 1.1.1.-). Catalysed by (3R)-3-hydroxyacyl-CoA dehydrogenase / 3a,7a,12a-trihydroxy-5b-cholest-24-enoyl-CoA hydratase / enoyl-CoA hydratase 2: HSD17B4.
(8) (6Z,9Z,12Z,15Z,18Z)-3-Oxotetracosapentaenoyl-CoA => (4Z,7Z,10Z,13Z,16Z)-Docosapentaenoyl-CoA. (4Z,7Z,10Z,13Z,16Z)-Docosapentaenoyl-CoA + Acetyl-CoA <=> CoA + (6Z,9Z,12Z,15Z,18Z)-3-Oxotetracosapentaenoyl-CoA (R07953, EC 2.3.1.16, 2.3.1.176). Catalysed by acetyl-CoA acyltransferase 1: ACAA1; sterol carrier protein 2: SCP2.

Reaction sequence 5 (genes listed for only part of it)
(1) Acetyl-CoA => Malonyl-CoA. Reaction R00742. No gene is listed for this step.
(2) Malonyl-CoA => Malonyl-[acyl-carrier protein]. Malonyl-CoA + Acyl-carrier protein <=> CoA + Malonyl-[acyl-carrier protein] (R01626, EC 2.3.1.39, 2.3.1.85). Catalysed by [acyl-carrier-protein] S-malonyltransferase: MCAT (107296481); fatty acid synthase, animal type: FASN.
(3) From the substrate of step 1: Acetyl-CoA => Acetyl-[acyl-carrier protein]. Acetyl-CoA + Acyl-carrier protein <=> CoA + Acetyl-[acyl-carrier protein] (R01624, EC 2.3.1.85). Catalysed by fatty acid synthase, animal type: FASN.
(4) Acetyl-[acyl-carrier protein] + Malonyl-[acyl-carrier protein] => Acetoacetyl-[acp]. Reaction R04355 (FASN, OXSM), as in step 1 of reaction sequence 1.

Further reactions
Hexadecanoic acid => Palmitoyl-CoA. ATP + Hexadecanoic acid + CoA <=> AMP + Palmitoyl-CoA + Diphosphate (R01280, EC 6.2.1.3). Catalysed by long-chain-fatty-acid---CoA ligase: ACSL5 (107286255), ACSL3 (107289159), ACSL6 (107289490), 107298361, ACSL1 (107302669); long-chain-fatty-acid---CoA ligase: ACSBG1 (107287816), 107297556.
Hexadecanoyl-[acp] => Hexadecanoic acid. Hexadecanoyl-[acp] + H2O <=> Acyl-carrier protein + Hexadecanoic acid (R01706, EC 2.3.1.85). Catalysed by fatty acid synthase, animal type: FASN.
Hexadecanoyl-[acp] => 3-Oxostearoyl-[acp]. Hexadecanoyl-[acp] + Malonyl-[acyl-carrier protein] <=> 3-Oxostearoyl-[acp] + Acyl-carrier protein + CO2 (R07762, EC 2.3.1.179, 2.3.1.199). Catalysed by 3-oxoacyl-[acyl-carrier-protein] synthase II: OXSM; elongation of very long chain fatty acids protein 6: ELOVL6 (107290129).
Palmitoyl-CoA => Hexadecanoic acid. Palmitoyl-CoA + H2O <=> CoA + Hexadecanoic acid (R01274, EC 3.1.2.22). Catalysed by palmitoyl-protein thioesterase: PPT2 (107294851), PPT1 (107301587).
Palmitoyl-CoA => 3-Oxostearoyl-CoA. Malonyl-CoA + Palmitoyl-CoA <=> 3-Oxostearoyl-CoA + CoA + CO2 (R07758, EC 2.3.1.199). Catalysed by elongation of very long chain fatty acids protein 6: ELOVL6.
3-Oxostearoyl-CoA => 3-Hydroxyoctadecanoyl-CoA. 3-Oxostearoyl-CoA + NADPH + H+ <=> 3-Hydroxyoctadecanoyl-CoA + NADP+ (R07759, EC 1.1.1.330). Catalysed by 17beta-estradiol 17-dehydrogenase / very-long-chain 3-oxoacyl-CoA reductase: HSD17B12 (107289668).
3-Hydroxyoctadecanoyl-CoA => (2E)-Octadecenoyl-CoA. 3-Hydroxyoctadecanoyl-CoA <=> (2E)-Octadecenoyl-CoA + H2O (R07760, EC 4.2.1.134). Catalysed by very-long-chain (3R)-3-hydroxyacyl-CoA dehydratase: HACD1 (107283329), HACD2 (107288930), HACD3 (107290593), HACD4 (107293821).
(2E)-Octadecenoyl-CoA => Stearoyl-CoA. (2E)-Octadecenoyl-CoA + NADPH + H+ <=> Stearoyl-CoA + NADP+ (R07761, EC 1.3.1.93). Catalysed by very-long-chain enoyl-CoA reductase: TECR (107292471), 107295608.
Links Stearoyl-CoA and Oleoyl-CoA. Stearoyl-CoA + 2 Ferrocytochrome b5 + Oxygen + 2 H+ <=> Oleoyl-CoA + 2 Ferricytochrome b5 + 2 H2O (R02222, EC 1.14.19.1). Catalysed by stearoyl-CoA desaturase (Delta-9 desaturase): SCD (107292983), SCD5 (107303157).
Linoleoyl-CoA => gamma-Linolenoyl-CoA. Linoleoyl-CoA + 2 Ferrocytochrome b5 + Oxygen + 2 H+ <=> gamma-Linolenoyl-CoA + 2 Ferricytochrome b5 + 2 H2O (R03814, EC 1.14.19.3). Catalysed by acyl-CoA 6-desaturase (Delta-6 desaturase): 107300095.
(9Z,12Z,15Z)-Octadecatrienoyl-CoA => (6Z,9Z,12Z,15Z)-Octadecatetraenoyl-CoA. (9Z,12Z,15Z)-Octadecatrienoyl-CoA + 2 Ferrocytochrome b5 + Oxygen + 2 H+ <=> (6Z,9Z,12Z,15Z)-Octadecatetraenoyl-CoA + 2 Ferricytochrome b5 + 2 H2O (R07933, EC 1.14.19.3). Catalysed by acyl-CoA 6-desaturase (Delta-6 desaturase): 107300095.
Oleoyl-CoA => (6Z,9Z)-Octadecadienoyl-CoA. Oleoyl-CoA + 2 Ferrocytochrome b5 + Oxygen + 2 H+ <=> (6Z,9Z)-Octadecadienoyl-CoA + 2 Ferricytochrome b5 + 2 H2O (R12167, EC 1.14.19.3). Catalysed by acyl-CoA 6-desaturase (Delta-6 desaturase): 107300095.
L-Palmitoylcarnitine => Palmitoyl-CoA. Palmitoyl-CoA + L-Carnitine <=> CoA + L-Palmitoylcarnitine (R01923, EC 2.3.1.21). Catalysed by carnitine O-palmitoyltransferase 1, liver isoform: CPT1C (107282437), 107288323; carnitine O-palmitoyltransferase 2: CPT2 (107283066), 107302781; carnitine O-palmitoyltransferase 1, muscle isoform: CPT1B (107289217).
(9Z,12Z,15Z,18Z,21Z)-Tetracosapentaenoyl-CoA => (6Z,9Z,12Z,15Z,18Z,21Z)-Tetracosahexaenoyl-CoA. (9Z,12Z,15Z,18Z,21Z)-Tetracosapentaenoyl-CoA + 2 Ferrocytochrome b5 + Oxygen + 2 H+ <=> (6Z,9Z,12Z,15Z,18Z,21Z)-Tetracosahexaenoyl-CoA + 2 Ferricytochrome b5 + 2 H2O (R11110, EC 1.14.19.3). Catalysed by acyl-CoA 6-desaturase (Delta-6 desaturase): 107300095.
(9Z,12Z,15Z,18Z)-Tetracosatetraenoyl-CoA => (6Z,9Z,12Z,15Z,18Z)-Tetracosapentaenoyl-CoA. (9Z,12Z,15Z,18Z)-Tetracosatetraenoyl-CoA + 2 Ferrocytochrome b5 + Oxygen + 2 H+ <=> (6Z,9Z,12Z,15Z,18Z)-Tetracosapentaenoyl-CoA + 2 Ferricytochrome b5 + 2 H2O (R11111, EC 1.14.19.3). Catalysed by acyl-CoA 6-desaturase (Delta-6 desaturase): 107300095.
Icosenoyl-CoA => (8Z,11Z)-Icosadienoyl-CoA. Icosenoyl-CoA + 2 Ferrocytochrome b5 + Oxygen + 2 H+ <=> (8Z,11Z)-Icosadienoyl-CoA + 2 Ferricytochrome b5 + 2 H2O (R12168, EC 1.14.19.3). Catalysed by acyl-CoA 6-desaturase (Delta-6 desaturase): 107300095.
(8Z,11Z)-Icosadienoyl-CoA => (5Z,8Z,11Z)-Icosatrienoyl-CoA. (8Z,11Z)-Icosadienoyl-CoA + 2 Ferrocytochrome b5 + Oxygen + 2 H+ <=> (5Z,8Z,11Z)-Icosatrienoyl-CoA + 2 Ferricytochrome b5 + 2 H2O (R12169, EC 1.14.19.44). Catalysed by acyl-CoA (8-3)-desaturase (Delta-5 desaturase): 107287991, 107291623, 107291625, 107291626, 107291627, 107291628, 107291629, 107291630, 107295117.
(11Z,14Z,17Z)-Icosatrienoyl-CoA => (8Z,11Z,14Z,17Z)-Icosatetraenoyl-CoA. (11Z,14Z,17Z)-Icosatrienoyl-CoA + 2 Ferrocytochrome b5 + Oxygen + 2 H+ <=> (8Z,11Z,14Z,17Z)-Icosatetraenoyl-CoA + 2 Ferricytochrome b5 + 2 H2O (R12170, EC 1.14.19.3). Catalysed by acyl-CoA 6-desaturase (Delta-6 desaturase): 107300095.
(8Z,11Z,14Z,17Z)-Icosatetraenoyl-CoA => (5Z,8Z,11Z,14Z,17Z)-Icosapentaenoyl-CoA. (8Z,11Z,14Z,17Z)-Icosatetraenoyl-CoA + 2 Ferrocytochrome b5 + Oxygen + 2 H+ <=> (5Z,8Z,11Z,14Z,17Z)-Icosapentaenoyl-CoA + 2 Ferricytochrome b5 + 2 H2O (R11060, EC 1.14.19.44). Catalysed by acyl-CoA (8-3)-desaturase (Delta-5 desaturase): 107287991, 107291623, 107291625, 107291626, 107291627, 107291628, 107291629, 107291630, 107295117.
(11Z,14Z)-Icosadienoyl-CoA => 8,11,14-Eicosatrienoyl-CoA. (11Z,14Z)-Icosadienoyl-CoA + 2 Ferrocytochrome b5 + Oxygen + 2 H+ <=> 8,11,14-Eicosatrienoyl-CoA + 2 Ferricytochrome b5 + 2 H2O (R12171, EC 1.14.19.3). Catalysed by acyl-CoA 6-desaturase (Delta-6 desaturase): 107300095.
8,11,14-Eicosatrienoyl-CoA => Arachidonyl-CoA. 8,11,14-Eicosatrienoyl-CoA + 2 Ferrocytochrome b5 + Oxygen + 2 H+ <=> Arachidonyl-CoA + 2 Ferricytochrome b5 + 2 H2O (R11059, EC 1.14.19.44). Catalysed by acyl-CoA (8-3)-desaturase (Delta-5 desaturase): 107287991, 107291623, 107291625, 107291626, 107291627, 107291628, 107291629, 107291630, 107295117.
Malonate => Malonyl-CoA. ATP + Malonate + CoA <=> AMP + Diphosphate + Malonyl-CoA (R12300, EC 6.2.1.76, 6.2.1.-). Catalysed by malonyl-CoA/methylmalonyl-CoA synthetase: ACSF3 (107283518).

Other genes on the map
ELOVL2 (107282982): elongation of very long chain fatty acids protein 2 [K10205; EC 2.3.1.199]
ELOVL5 (107292159): elongation of very long chain fatty acids protein 5 [K10244; EC 2.3.1.199]
ELOVL1 (107283452): elongation of very long chain fatty acids protein 1 [K10247; EC 2.3.1.199]
ELOVL4 (107288224): elongation of very long chain fatty acids protein 4 [K10249; EC 2.3.1.199]
ELOVL7 (107295765): elongation of very long chain fatty acids protein 7 [K10250; EC 2.3.1.199]
HSD17B8 (107298989): 17beta-estradiol 17-dehydrogenase / 3alpha(17beta)-hydroxysteroid dehydrogenase (NAD+) / 3-oxoacyl-[acyl-carrier protein] reductase alpha subunit [K13370; EC 1.1.1.62, 1.1.1.239]

Name of this pathway: Fatty acid metabolism - Protobothrops mucrosquamatus (Taiwan habu)
KEGG pathway pmur01212

Modules complete in this genome
beta-Oxidation, acyl-CoA synthesis (M00086)
Fatty acid elongation in endoplasmic reticulum (M00415)
Fatty acid biosynthesis, elongation (M00083)
Fatty acid elongation in mitochondria (M00085)
beta-Oxidation (M00087)
beta-Oxidation, peroxisome, VLCFA (M00861)

Related pathways
Citrate cycle (TCA cycle)
